# O-Antigen repeat unit biosynthesis - Synechococcus elongatus PCC6301
KEGG pathway syc00542
Organism: Synechococcus elongatus PCC6301 (Prokaryotes > Bacteria > Cyanobacteriota > Synechococcus)
Derived from the reference map by orthology, which does not show that the pathway is active here.
Class: Metabolism > Glycan biosynthesis and metabolism

[Genes]
syc1232_d: probable glycosyltransferase [K02851; EC 2.7.8.33, 2.7.8.35]
